One subsystem of Path2Models BMID000000140960, a genome-scale metabolic model of Streptococcus pneumoniae serotype 19F (strain G54): 4 reactions and 3 genes.
The model assigns no subsystems; reactions are grouped by the KEGG pathway of their KEGG reaction, so a group may be only a fragment of its pathway. Arrows are two-way because the pipeline did not curate directions.

1. (S)-3-Hydroxybutanoyl-CoA hydro-lyase, EC 4.2.1.-, 4.2.1.116, 4.2.1.17, 4.2.1.55
   H2O + crotonoyl-CoA(4-) <=> (S)-3-hydroxybutanoyl-CoA(4-)  (intracellular)
   Genes: MetaCyc_GCA3_381_MONOMER
   KEGG R03026

2. R04293
   H2O + quinolinate(2-) <=> cis,cis-2-amino-3-(3-oxoprop-1-enyl)but-2-enedioate  (intracellular)
   KEGG R04293

3. L-Tryptophan:2-oxoglutarate aminotransferase, EC 2.6.1.27
   2-oxoglutarate + L-tryptophan zwitterion <=> 3-(indol-3-yl)pyruvate + L-glutamate  (intracellular)
   Genes: MetaCyc_GCA3_41_MONOMER
   KEGG R00684

4. Indolelactate:NAD+ oxidoreductase, EC 1.1.1.110
   H(+) + NADH(2-) + 3-(indol-3-yl)pyruvate <=> 3-(indol-3-yl)lactate + NAD(+)  (intracellular)
   Genes: MetaCyc_GCA3_387_MONOMER
   KEGG R01971

Genes: MetaCyc_GCA3_381_MONOMER, MetaCyc_GCA3_41_MONOMER, MetaCyc_GCA3_387_MONOMER

Subsystem: Tryptophan metabolism